One subsystem of Rhodopirellula_europaea_6C_1 (AuReMe/HoloInteract), a genome-scale metabolic model of Rhodopirellula europaea 6C: 9 reactions and 11 genes.
The model file names no subsystems; reactions are grouped by the subsystem or pathway that their identifiers have in BiGG, VMH, KEGG or MetaCyc, so a group may be only a fragment of its pathway.

- 2 ATP + L-glutamine + hydrogencarbonate + H2O -> L-glutamate + carbamoyl phosphate + 2 ADP + phosphate + 2 H+ in the cytosol. Carbon-dioxide:L-glutamine amido-ligase (ADP-forming,, encoded by (BSI__Clin_U_DA1__k141_116922_131) or (BSI__Clin_U_DA1__k141_9548_8).
- L-ornithine + carbamoyl phosphate -> H+ + L-citrulline + phosphate in the cytosol. Carbamoyl-phosphate:L-ornithine carbamoyltransferase, encoded by BSI__Clin_U_DA1__k141_189456_61.
- L-aspartate + L-citrulline + ATP -> H+ + L-arginino-succinate + diphosphate + AMP in the cytosol. L-Citrulline:L-aspartate ligase (AMP-forming), encoded by BSI__Clin_U_DA1__k141_102776_83.
- L-arginino-succinate -> L-arginine + fumarate in the cytosol. N-(L-Argininosuccinate) arginie-lyase, encoded by BSI__Clin_U_DA1__k141_129098_265.
- L-glutamate + acetyl-CoA -> H+ + N-acetyl-L-glutamate + CoA in the cytosol. Acetyl-CoA:L-glutamate N-acetyltransferase, encoded by (BSI__Clin_U_DA1__k141_159457_2) or (BSI__Clin_U_DA1__k141_166343_197).
- N-acetyl-L-glutamate + ATP -> N-acetylglutamyl-phosphate + ADP in the cytosol. ATP:N-acetyl-L-glutamate 5-phosphotransferase, encoded by BSI__Clin_U_DA1__k141_189456_63.
- H+ + N-acetylglutamyl-phosphate + NADPH -> N-acetyl-L-glutamate 5-semialdehyde + NADP+ + phosphate in the cytosol. N-Acetyl-L-glutamate-5-semialdehyde:NADP+ 5-oxidoreductase, encoded by BSI__Clin_U_DA1__k141_160086_72.
- N-acetyl-L-ornithine + 2-oxoglutarate <-> L-glutamate + N-acetyl-L-glutamate 5-semialdehyde in the cytosol. N2-Acetyl-L-ornithine:2-oxoglutarate aminotransferase, encoded by (BSI__Clin_U_DA1__k141_189456_62) or (BSI__Clin_U_DA1__k141_166343_168).
- L-glutamate + N-acetyl-L-ornithine -> N-acetyl-L-glutamate + L-ornithine in the cytosol. N2-Acetyl-L-ornithine:L-glutamate N-acetyltransferase, encoded by BSI__Clin_U_DA1__k141_159457_2.

Subsystem: L-arginine biosynthesis II (acetyl cycle)